Path2Models BMID000000141134: Folate biosynthesis
Organism: Clostridium cellulovorans (strain ATCC 35296 / DSM 3052 / OCM 3 / 743B)
23 reactions and 21 genes.
The model assigns no subsystems; reactions are grouped by the KEGG pathway of their KEGG reaction, so a group may be only a fragment of its pathway. Arrows are two-way because the pipeline did not curate directions.

reaction | equation | compartment | EC | gene rule | PMID
MNXR14999_i: dihydrofolate:NAD+ oxidoreductase | H(+) + NADH(2-) + folate <=> dihydrofolate(2-) + NAD(+) | intracellular | 1.5.1.3 | Clocel_0240 or Clocel_3888 | -
MNXR14705_i: 5,6,7,8-tetrahydrofolate:NAD+ oxidoreductase | H(+) + NADH(2-) + dihydrofolate(2-) <=> (6S)-5,6,7,8-tetrahydrofolate + NAD(+) | intracellular | 1.5.1.3 | Clocel_0240 or Clocel_3888 | -
MNXR14706_i: 5,6,7,8-tetrahydrofolate:NAD+ oxidoreductase | 2 H(+) + 2 NADH(2-) + folate <=> (6S)-5,6,7,8-tetrahydrofolate + 2 NAD(+) | intracellular | 1.5.1.3 | Clocel_0240 or Clocel_3888 | -
MNXR1561_i: 5,6,7,8-tetrahydrofolate:NADP+ oxidoreductase | H(+) + dihydrofolate(2-) + NADPH <=> NADP(+) + (6S)-5,6,7,8-tetrahydrofolate | intracellular | 1.5.1.3 | Clocel_0240 or Clocel_3888 or MetaCyc_GIXD_3994_MONOMER | -
MNXR2269_i: dihydrofolate:NADP+ oxidoreductase | H(+) + NADPH + folate <=> dihydrofolate(2-) + NADP(+) | intracellular | 1.5.1.3 | Clocel_0240 or Clocel_3888 | -
MNXR32670_i: 7,8-dihydropteroate:L-glutamate ligase (ADP-forming) | H(+) + dihydrofolate(2-) + ADP + phosphate <=> ATP + L-glutamate + 7,8-dihydropteroate | intracellular | 6.3.2.12, 6.3.2.17 | Clocel_1958 or MetaCyc_GIXD_2018_MONOMER | -
MNXR55231_i: 2-amino-4-hydroxy-6-hydroxymethyl-7,8-dihydropteridine-diphosphate:4-aminobenzoate 2-amino-4-hydroxydihydropteridine-6-methenyltransferase | 2-Amino-4-hydroxy-6-hydroxymethyl-7,8-dihydropteridine diphosphate + 4-aminobenzoate <=> diphosphate(3-) + 7,8-dihydropteroate | intracellular | 2.5.1.15 | Clocel_1678 or MetaCyc_GIXD_1738_MONOMER | -
MNXR1587_i: 2-amino-4-hydroxy-6-hydroxymethyl-7,8-dihydropteridine:4-aminobenzoate 2-amino-4-hydroxydihydropteridine-6-methenyltransferase | H2O + 7,8-dihydropteroate <=> 4-aminobenzoate + 2-amino-6-(hydroxymethyl)-7,8-dihydropteridin-4-ol | intracellular | 2.5.1.15 | Clocel_1678 | -
MNXR55638_i: ATP:2-amino-4-hydroxy-6-hydroxymethyl-7,8-dihydropteridine 6'-pyrophosphotransferase | H(+) + 2-Amino-4-hydroxy-6-hydroxymethyl-7,8-dihydropteridine diphosphate + AMP <=> ATP + 2-amino-6-(hydroxymethyl)-7,8-dihydropteridin-4-ol | intracellular | 2.7.6.3 | Clocel_1679 or MetaCyc_GIXD_1739_MONOMER | -
MNXR1567_i: 2-amino-4-hydroxy-6-(D-erythro-1,2,3-trihydroxypropyl)-7,8-dihydropteridine glycolaldehyde-lyase | 7,8-dihydroneopterin <=> glycolaldehyde + 2-amino-6-(hydroxymethyl)-7,8-dihydropteridin-4-ol | intracellular | 4.1.2.25 | Clocel_1679 or MetaCyc_GIXD_1739_MONOMER | -
MNXR467_i: 4-amino-4-deoxychorismate pyruvate-lyase | H(+) + pyruvate + 4-aminobenzoate <=> 4-amino-4-deoxychorismate(1-) | intracellular | 4.1.3.38 | Clocel_0368 or MetaCyc_GIXD_1897_MONOMER | -
MNXR30623_i: chorismate:L-glutamine aminotransferase | chorismate(2-) + L-glutamine zwitterion <=> 4-amino-4-deoxychorismate(1-) + L-glutamate | intracellular | 2.6.1.85 | Clocel_0367 or MetaCyc_GIXD_404_MONOMER or MetaCyc_GIXD_3351_MONOMER | -
MNXR36005_i: Tetrahydrofolyl-[Glu](n):L-glutamate gamma-ligase (ADP-forming) | Tetrahydrofolyl-[Glu](n) + ATP + L-glutamate <=> Tetrahydrofolyl-[Glu](n) + ADP + phosphate | intracellular | 6.3.2.17 | Clocel_1958 | -
MNXR55940_i: Tetrahydrofolate:L-glutamate gamma-ligase (ADP-forming) | ATP + (6S)-5,6,7,8-tetrahydrofolate + L-glutamate <=> a tetrahydrofolate-glutamate + ADP + phosphate | intracellular | 6.3.2.17 | Clocel_1958 | -
MNXR1717_i: R04638 | H2O + 7,8-dihydroneopterin 3'-triphosphate(4-) <=> H(+) + diphosphate(3-) + 7,8-dihydroneopterin 3'-phosphate(2-) | intracellular | 3.6.1.-, 3.6.1.n4 | - | -
MNXR1716_i: R04621 | phosphate + 7,8-dihydroneopterin <=> 7,8-dihydroneopterin 3'-phosphate(2-) + H2O | intracellular | 3.6.1.- | - | -
MNXR14707_i: 5,6,7,8-tetrahydrofolate:NADP+ oxidoreductase | 2 H(+) + 2 NADPH + folate <=> 2 NADP(+) + (6S)-5,6,7,8-tetrahydrofolate | intracellular | 1.5.1.3 | Clocel_0240 or Clocel_3888 | -
MNXR8748_i: 7-aminomethyl-7-carbaguanine:NADP+ oxidoreductase | 3 H(+) + 7-cyano-7-deazaguanine + 2 NADPH <=> 7-ammoniomethyl-7-deazaguanine + 2 NADP(+) | intracellular | 1.7.1.13 | Clocel_1206 or MetaCyc_GIXD_1244_MONOMER | -
MNXR19155_i: 7-carboxy-7-carbaguanine:ammonia ligase (ADP-forming) | H(+) + H2O + 7-cyano-7-deazaguanine + ADP + phosphate <=> NH4(+) + ATP + 7-carboxy-7-deazaguanine | intracellular | 6.3.4.20 | Clocel_1207 | -
MNXR61298_i: 6-carboxy-5,6,7,8-tetrahydropterin ammonia-lyase | H(+) + 6-carboxy-5,6,7,8-tetrahydropterin <=> NH4(+) + 7-carboxy-7-deazaguanine | intracellular | 4.3.99.3 | Clocel_4189 | -
MNXR603_i: 2-Amino-4-hydroxy-6-(erythro-1,2,3-trihydroxypropyl) dihydropteridine triphosphate phosphohydrolase (alkaline optimum) | 3 H2O + 7,8-dihydroneopterin 3'-triphosphate(4-) <=> 2 H(+) + 3 phosphate + 7,8-dihydroneopterin | intracellular | 3.1.3.1 | Clocel_2509 | -
MNXR4511_i: 2-amino-4-hydroxy-6-(erythro-1,2,3-trihydroxypropyl) dihydropteridine triphosphate lyase | H(+) + triphosphate(4-) + 6-pyruvoyl-5,6,7,8-tetrahydropterin <=> H(+) + 7,8-dihydroneopterin 3'-triphosphate(4-) | intracellular | 4.2.3.12 | Clocel_4190 or MetaCyc_GIXD_4296_MONOMER | -
MNXR19140_i: 7,8-dihydroneopterin 3'-triphosphate acetaldehyde-lyase (6-carboxy-5,6,7,8-tetrahydropterin and triphosphate-forming) | H(+) + H2O + 7,8-dihydroneopterin 3'-triphosphate(4-) <=> 2 H(+) + 6-carboxy-5,6,7,8-tetrahydropterin + triphosphate(4-) + acetaldehyde | intracellular | 4.1.2.50 | Clocel_4190 | -